Pathway: Novobiocin biosynthesis - Granulibacter bethesdensis CGDNIH2
KEGG pathway gbh00401
Organism: Granulibacter bethesdensis CGDNIH2 (Prokaryotes > Bacteria > Alphaproteobacteria > Granulibacter)
Genes are placed on KEGG's reference pathway by orthology. The organism may not use every step.
Only part of this genome's gene assignments is listed here.
Class: Metabolism > Biosynthesis of other secondary metabolites

## Reactions
* L-Tyrosine <=> 3-(4-Hydroxyphenyl)pyruvate. L-Tyrosine + 2-Oxoglutarate <=> 3-(4-Hydroxyphenyl)pyruvate + L-Glutamate (R00734, EC 2.6.1.1, 2.6.1.9). Catalysed by aspartate aminotransferase: GbCGDNIH2_0715, GbCGDNIH2_0716; histidinol-phosphate aminotransferase: GbCGDNIH2_0140.
* Prephenate => 3-(4-Hydroxyphenyl)pyruvate. Prephenate + NAD+ <=> 3-(4-Hydroxyphenyl)pyruvate + CO2 + NADH + H+ (R01728, EC 1.3.1.12). Catalysed by cyclohexadieny/prephenate dehydrogenase: GbCGDNIH2_0139.
